m1GEM (ssbio/Alveolar-Macrophage): Glycosphingolipid biosynthesis-ganglio series
Organism: Homo sapiens
29 reactions and 16 genes.

1. MAR00815, EC 2.4.1.92
   LacCer pool + UDP-N-acetyl-D-galactosamine -> GA2 + H+ + UDP  (cytosol)
   Genes: B4GALNT1

2. MAR00816, EC 2.4.1.62
   GA2 + UDP-galactose -> GA1 + H+ + UDP  (cytosol)
   Genes: B3GALT4

3. MAR00817, EC 2.4.99.4
   CMP-N-acetylneuraminate + GA1 -> CMP + GM1b + H+  (cytosol)
   Genes: ST3GAL1 or ST3GAL4 or ST3GAL2

4. MAR00822, EC 2.4.99.-
   CMP-N-acetylneuraminate + GM1b -> CMP + GD1c + H+  (cytosol)
   Genes: ST8SIA5

5. MAR00823, EC 2.4.99.-, 2.4.99.7
   CMP-N-acetylneuraminate + GM1b -> CMP + GD1a + H+  (cytosol)
   Genes: ST6GALNAC5 or ST6GALNAC4

6. MAR00838, EC 3.2.1.18
   GD1a + H2O -> GM1 + N-acetylneuraminate  (cytosol)
   Genes: NEU2 or NEU3 or NEU1

7. MAR00837, EC 2.4.99.4
   CMP-N-acetylneuraminate + GM1 -> CMP + GD1a + H+  (cytosol)
   Genes: ST3GAL1 or ST3GAL4 or ST3GAL2

8. MAR00839, EC 2.4.99.-
   CMP-N-acetylneuraminate + GD1a -> CMP + GT1a + H+  (cytosol)
   Genes: ST8SIA5

9. MAR00854, EC 2.4.99.8
   CMP-N-acetylneuraminate + GT1a -> CMP + GQ1b + H+  (cytosol)
   Genes: ST8SIA1

10. MAR00847, EC 3.2.1.18
   GQ1b + H2O -> GT1b + N-acetylneuraminate  (cytosol)
   Genes: NEU2 or NEU3 or NEU1

11. MAR00845, EC 3.2.1.18
   GT1b + H2O -> GD1b + N-acetylneuraminate  (cytosol)
   Genes: NEU2 or NEU3 or NEU1

12. MAR00844, EC 2.4.99.4
   CMP-N-acetylneuraminate + GD1b -> CMP + GT1b + H+  (cytosol)
   Genes: ST3GAL1 or ST3GAL4 or ST3GAL2

13. MAR00846, EC 2.4.99.-
   CMP-N-acetylneuraminate + GT1b -> CMP + GQ1b + H+  (cytosol)
   Genes: ST8SIA5

14. MAR00853, EC 2.4.99.8
   CMP-N-acetylneuraminate + GD1a -> CMP + GT1b + H+  (cytosol)
   Genes: ST8SIA1

15. MAR00852, EC 2.4.99.8
   CMP-N-acetylneuraminate + GM1 -> CMP + GD1b + H+  (cytosol)
   Genes: ST8SIA1

16. MAR00820, EC 2.4.99.9
   CMP-N-acetylneuraminate + GA1 -> CMP + GM1 + H+  (cytosol)
   Genes: ST3GAL5

17. MAR00821, EC 3.2.1.52
   GA2 + H2O -> LacCer pool + N-acetylgalactosamine  (cytosol)
   Genes: HEXB or HEXA

18. MAR00824, EC 2.4.99.9
   CMP-N-acetylneuraminate + LacCer pool -> CMP + GM3 + H+  (cytosol)
   Genes: ST3GAL5

19. MAR00825, EC 3.2.1.18
   GM3 + H2O -> LacCer pool + N-acetylneuraminate  (cytosol)
   Genes: NEU2 or NEU3 or NEU1

20. MAR00827, EC 2.4.1.92
   GM3 + UDP-N-acetyl-D-galactosamine -> GM2 + H+ + UDP  (cytosol)
   Genes: B4GALNT1

21. MAR00828, EC 3.2.1.52
   GM2 + H2O -> GM3 + N-acetylgalactosamine  (cytosol)
   Genes: HEXB or HEXA

22. MAR00841, EC 2.4.99.8
   CMP-N-acetylneuraminate + GM3 -> CMP + GD3 + H+  (cytosol)
   Genes: ST8SIA1

23. MAR00842, EC 2.4.1.92
   GD3 + UDP-N-acetyl-D-galactosamine -> GD2 + H+ + UDP  (cytosol)
   Genes: B4GALNT1

24. MAR00843, EC 2.4.1.62
   GD2 + UDP-galactose -> GD1b + H+ + UDP  (cytosol)
   Genes: B3GALT4

25. MAR00855, EC 2.4.99.8, 2.4.99.-
   CMP-N-acetylneuraminate + GD3 -> CMP + GT3 + H+  (cytosol)
   Genes: ST8SIA5 or ST8SIA1

26. MAR00829, EC 2.4.1.62
   GM2 + UDP-galactose -> GM1 + H+ + UDP  (cytosol)
   Genes: B3GALT4

27. MAR00850, EC 3.2.1.18
   GM2 + H2O -> GA2 + N-acetylneuraminate  (cytosol)
   Genes: NEU2 or NEU3 or NEU1

28. MAR00849, EC 2.4.99.9
   CMP-N-acetylneuraminate + GA2 -> CMP + GM2 + H+  (cytosol)
   Genes: ST6GALNAC2 or ST3GAL5

29. MAR00851, EC 2.4.99.8
   CMP-N-acetylneuraminate + GM2 -> CMP + GD2 + H+  (cytosol)
   Genes: ST8SIA1